# Histidine metabolism - Bacillus sp. S3
KEGG pathway baca00340
Organism: Bacillus sp. S3 (Prokaryotes > Bacteria > Bacilli > Bacillus)
The steps and any description are KEGG's general ones. This genome's genes are matched to them by orthology.
Class: Metabolism > Amino acid metabolism

Histidine biosynthesis, PRPP => histidine (module M00026, complete in this genome):
1) 5-Phospho-alpha-D-ribose 1-diphosphate <=> 1-(5-Phospho-D-ribosyl)-ATP. 1-(5-Phospho-D-ribosyl)-ATP + Diphosphate <=> ATP + 5-Phospho-alpha-D-ribose 1-diphosphate (R01071, EC 2.4.2.17). Catalysed by ATP phosphoribosyltransferase: FAY30_20360; ATP phosphoribosyltransferase regulatory subunit: FAY30_20365.
2) 1-(5-Phospho-D-ribosyl)-ATP => Phosphoribosyl-AMP. 1-(5-Phospho-D-ribosyl)-ATP + H2O <=> Phosphoribosyl-AMP + Diphosphate (R04035, EC 3.6.1.31). Catalysed by phosphoribosyl-AMP cyclohydrolase / phosphoribosyl-ATP pyrophosphohydrolase: FAY30_20330.
3) Phosphoribosyl-AMP => 5-(5-Phospho-D-ribosylaminoformimino)-1-(5-phosphoribosyl)-imidazole-4-carboxamide. Phosphoribosyl-AMP + H2O <=> 5-(5-Phospho-D-ribosylaminoformimino)-1-(5-phosphoribosyl)-imidazole-4-carboxamide (R04037, EC 3.5.4.19). Catalysed by phosphoribosyl-AMP cyclohydrolase / phosphoribosyl-ATP pyrophosphohydrolase: FAY30_20330.
4) 5-(5-Phospho-D-ribosylaminoformimino)-1-(5-phosphoribosyl)-imidazole-4-carboxamide <=> N-(5'-Phospho-D-1'-ribulosylformimino)-5-amino-1-(5''-phospho-D-ribosyl)-4-imidazolecarboxamide (R04640, EC 5.3.1.16). Catalysed by phosphoribosylformimino-5-aminoimidazole carboxamide ribotide isomerase: hisA (FAY30_20340).
5) N-(5'-Phospho-D-1'-ribulosylformimino)-5-amino-1-(5''-phospho-D-ribosyl)-4-imidazolecarboxamide => D-erythro-1-(Imidazol-4-yl)glycerol 3-phosphate. N-(5'-Phospho-D-1'-ribulosylformimino)-5-amino-1-(5''-phospho-D-ribosyl)-4-imidazolecarboxamide + L-Glutamine <=> D-erythro-1-(Imidazol-4-yl)glycerol 3-phosphate + 1-(5'-Phosphoribosyl)-5-amino-4-imidazolecarboxamide + L-Glutamate (R04558, EC 4.3.2.10). Catalysed by imidazole glycerol-phosphate synthase subunit HisF: hisF (FAY30_20335); imidazole glycerol-phosphate synthase subunit HisH: hisH (FAY30_20345).
6) D-erythro-1-(Imidazol-4-yl)glycerol 3-phosphate => 3-(Imidazol-4-yl)-2-oxopropyl phosphate. D-erythro-1-(Imidazol-4-yl)glycerol 3-phosphate <=> 3-(Imidazol-4-yl)-2-oxopropyl phosphate + H2O (R03457, EC 4.2.1.19). Catalysed by imidazoleglycerol-phosphate dehydratase: hisB (FAY30_20350).
7) 3-(Imidazol-4-yl)-2-oxopropyl phosphate <=> L-Histidinol phosphate. L-Histidinol phosphate + 2-Oxoglutarate <=> 3-(Imidazol-4-yl)-2-oxopropyl phosphate + L-Glutamate (R03243, EC 2.6.1.9). Catalysed by histidinol-phosphate aminotransferase: FAY30_01180, hisC (FAY30_14040), FAY30_15965.
8) L-Histidinol phosphate => L-Histidinol. L-Histidinol phosphate + H2O <=> L-Histidinol + Orthophosphate (R03013, EC 3.1.3.15). Catalysed by histidinol-phosphatase (PHP family): FAY30_21735.
9) L-Histidinol => L-Histidinal. L-Histidinol + NAD+ <=> L-Histidinal + NADH + H+ (R03012, EC 1.1.1.23). Catalysed by histidinol dehydrogenase: hisD (FAY30_20355).
10) L-Histidinal => L-Histidine. L-Histidinal + H2O + NAD+ <=> L-Histidine + NADH + H+ (R01163, EC 1.1.1.23). Catalysed by histidinol dehydrogenase: hisD.

Histidine degradation, histidine => N-formiminoglutamate => glutamate (module M00045, complete in this genome):
1) L-Histidine => Urocanate. L-Histidine <=> Urocanate + Ammonia (R01168, EC 4.3.1.3). Catalysed by histidine ammonia-lyase: hutH (FAY30_04380), hutH (FAY30_06010).
2) Urocanate => 4-Imidazolone-5-propanoate. 4-Imidazolone-5-propanoate <=> Urocanate + H2O (R02914, EC 4.2.1.49). Catalysed by urocanate hydratase: hutU (FAY30_01150), FAY30_04360, hutU (FAY30_11220).
3) 4-Imidazolone-5-propanoate => N-Formimino-L-glutamate. 4-Imidazolone-5-propanoate + H2O <=> N-Formimino-L-glutamate (R02288, EC 3.5.2.7). Catalysed by imidazolonepropionase: FAY30_04370, FAY30_11225.
4) N-Formimino-L-glutamate => N-Formyl-L-glutamate. Reaction R02286. No gene is listed for this step.
5) N-Formyl-L-glutamate => L-Glutamate. Reaction R00525. No gene is listed for this step.
  Alternative to steps 4-5: N-Formimino-L-glutamate => L-Glutamate. N-Formimino-L-glutamate + H2O <=> L-Glutamate + Formamide (R02285, EC 3.5.3.8). Catalysed by formiminoglutamase: FAY30_11230, hutG (FAY30_22650).

Further reactions:
  Imidazole-4-acetaldehyde => Imidazole-4-acetate. Imidazole-4-acetaldehyde + NAD+ + H2O <=> Imidazole-4-acetate + NADH + H+ (R04065, EC 1.2.1.3). Catalysed by aldehyde dehydrogenase (NAD+): FAY30_13120, FAY30_23635.

Modules complete in this genome:
  Histidine biosynthesis, PRPP => histidine (M00026)
  Histidine degradation, histidine => N-formiminoglutamate => glutamate (M00045)
